alpha-Linolenic acid metabolism - Hydrogenophaga sp. ANAO-22
KEGG pathway hyda00592
Organism: Hydrogenophaga sp. ANAO-22 (Prokaryotes > Bacteria > Betaproteobacteria > Hydrogenophaga)
Derived from the reference map by orthology, which does not show that the pathway is active here.
Class: Metabolism > Lipid metabolism

[Reactions]
* 3-Oxo-OPC8-CoA => OPC6-CoA. OPC6-CoA + Acetyl-CoA <=> CoA + 3-Oxo-OPC8-CoA (R07891, EC 2.3.1.16). Catalysed by acetyl-CoA acyltransferase: ABSY19_17895, ABSY19_23355, ABSY19_28105.
* 3-Oxo-OPC6-CoA => OPC4-CoA. OPC4-CoA + Acetyl-CoA <=> CoA + 3-Oxo-OPC6-CoA (R07895, EC 2.3.1.16). Catalysed by acetyl-CoA acyltransferase: ABSY19_17895, ABSY19_23355, ABSY19_28105.
* 3-Oxo-OPC4-CoA => (+)-7-Isojasmonic acid CoA. (+)-7-Isojasmonic acid CoA + Acetyl-CoA <=> CoA + 3-Oxo-OPC4-CoA (R07899, EC 2.3.1.16). Catalysed by acetyl-CoA acyltransferase: ABSY19_17895, ABSY19_23355, ABSY19_28105.

[Other genes on the map]
* ABSY19_11820: phospholipase
